Reactions with no subsystem in an organism or community that the file does not name (part 1 of 2)
Subsystem of TBhypo3463_SEED_model (celawson87/reverseEcology), a genome-scale metabolic model of an organism or community that the file does not name. It holds 192 reactions and 148 genes.

1. aminopeptidase (rxn12636_c0)
   H+ + H2O + met-L-ala-L ⇌ L-Methionine + L-Alanine  (cytosol_0)
   Genes: kb|g.261659.CDS.789 or kb|g.261659.CDS.92 or kb|g.261659.CDS.555 or kb|g.261659.CDS.203

2. aminopeptidase (rxn12644_c0)
   H2O + ala-L-Thr-L ⇌ L-Threonine + L-Alanine  (cytosol_0)
   Genes: kb|g.261659.CDS.789 or kb|g.261659.CDS.203 or kb|g.261659.CDS.92 or kb|g.261659.CDS.555

3. aminopeptidase (rxn12640_c0)
   H2O + ala-L-glu-L ⇌ L-Glutamate + L-Alanine  (cytosol_0)
   Genes: kb|g.261659.CDS.789 or kb|g.261659.CDS.203 or kb|g.261659.CDS.92 or kb|g.261659.CDS.555

4. aminopeptidase (rxn12634_c0)
   H2O + gly-glu-L ⇌ L-Glutamate + Glycine  (cytosol_0)
   Genes: kb|g.261659.CDS.789 or kb|g.261659.CDS.203 or kb|g.261659.CDS.92 or kb|g.261659.CDS.555

5. 10-Formyltetrahydrofolate:L-glutamate ligase (ADP-forming) (rxn01210_c0), EC 6.3.2.17
   10-Formyltetrahydrofolate + ATP + L-Glutamate → H+ + Phosphate + ADP + 10-Formyl-THF-L-glutamate  (cytosol_0)
   Genes: kb|g.261659.CDS.899 and kb|g.261659.CDS.899

6. GramNegativeBiomass auto biomass (biomass0)
   0.010648 Dianteisoheptadecanoylphosphatidylglycerol + 0.00309647 FAD + 0.00309647 2-Demethylmenaquinone 8 + 0.241799 L-Isoleucine + 0.50987 Glycine + 0.010648 Diisoheptadecanoylphosphatidylethanolamine + 0.00309647 NADP + 0.427934 L-Alanine + Protein biosynthesis + 0.0761465 L-Cysteine + 0.010648 Diisoheptadecanoylphosphatidylglycerol + 0.00309647 Zn2+ + 0.0250106 core oligosaccharide lipid A + 35.5403 H2O + 0.127801 L-Methionine + 0.154519 L-Phenylalanine + 0.0151736 dGTP + 0.0250106 Peptidoglycan polymer (n subunits) + 0.120677 L-Tyrosine + 0.00309647 CoA + 0.010648 Dianteisoheptadecanoylphosphatidylethanolamine + 0.00309647 Siroheme + 0.135407 GTP + 0.00309647 Cl- + 0.00309647 5-Methyltetrahydrofolate + 0.184355 L-Proline + 0.0908319 UTP + 0.00309647 Tetrahydrofolate + 0.00309647 Cu2+ + 0.352233 L-Valine + 0.010648 Stearoylcardiolipin (B. subtilis) + 0.00309647 10-Formyltetrahydrofolate + 0.375389 L-Leucine + 0.00309647 Spermidine + 0.00309647 Mn2+ + 0.00309647 Mg + 0.200831 L-Aspartate + 0.211073 L-Threonine + 0.285438 L-Lysine + 0.00309647 Putrescine + 0.00309647 Sulfate + 0.010648 Phosphatidylglycerol dioctadecanoyl + 0.010648 Isoheptadecanoylcardiolipin (B. subtilis) + 0.0792636 L-Histidine + 0.0472019 L-Tryptophan + RNA transcription + 0.00309647 TPP + 0.200831 L-Asparagine + 0.0250106 Bactoprenyl diphosphate + 0.179456 L-Serine + 0.219088 L-Glutamine + DNA replication + 0.00309647 Riboflavin + 0.00309647 Ca2+ + 0.0151736 dCTP + 0.00309647 Fe2+ + 0.010648 Anteisoheptadecanoylcardiolipin (B. subtilis) + 0.00309647 GSH + 0.00309647 Pyridoxal phosphate + 0.00309647 NAD + 0.00309647 Calomide + 0.00309647 Menaquinone 8 + 0.0168686 TTP + 0.00309647 Co2+ + 0.00309647 K+ + 0.0168686 dATP + 0.00309647 Ubiquinone-8 + 40.1102 ATP + 0.00309647 fe3 + 0.00309647 ACP + 0.00309647 S-Adenosyl-L-methionine + 0.0841036 CTP + 0.010648 phosphatidylethanolamine dioctadecanoyl + 0.246697 L-Arginine + 0.00309647 Heme + 0.219088 L-Glutamate → 40 ADP + 0.0250106 Peptidoglycan polymer (n-1 subunits) + 0.00309647 Dimethylbenzimidazole + 40 H+ + 0.00309647 Cobinamide + 0.00309647 apo-ACP + Biomass + 0.484603 PPi + 39.9969 Phosphate  (cytosol_0)

7. aminopeptidase (rxn12637_c0), EC 3.4.13.18
   gly-asp-L + H2O ⇌ L-Aspartate + Glycine  (cytosol_0)
   Genes: kb|g.261659.CDS.789 or kb|g.261659.CDS.203 or kb|g.261659.CDS.92 or kb|g.261659.CDS.555

8. Gly-Cys aminopeptidase (rxn12844_c0), EC 3.4.11.2
   Gly-Cys + H2O ⇌ L-Cysteine + Glycine  (cytosol_0)
   Genes: kb|g.261659.CDS.789 or kb|g.261659.CDS.203 or kb|g.261659.CDS.92 or kb|g.261659.CDS.555

9. aminopeptidase (rxn12645_c0)
   gly-asn-L + H2O ⇌ L-Asparagine + Glycine  (cytosol_0)
   Genes: kb|g.261659.CDS.789 or kb|g.261659.CDS.203 or kb|g.261659.CDS.92 or kb|g.261659.CDS.555

10. Gly-Leu aminopeptidase (rxn12845_c0), EC 3.4.11.2
   Gly-Leu + H2O ⇌ L-Leucine + Glycine  (cytosol_0)
   Genes: kb|g.261659.CDS.789 or kb|g.261659.CDS.203 or kb|g.261659.CDS.92 or kb|g.261659.CDS.555

11. aminopeptidase (rxn12641_c0), EC 3.4.13.18
   H2O + L-alanylglycine ⇌ L-Alanine + Glycine  (cytosol_0)
   Genes: kb|g.261659.CDS.789 or kb|g.261659.CDS.203 or kb|g.261659.CDS.92 or kb|g.261659.CDS.555

12. aminopeptidase (rxn12646_c0), EC 3.4.13.18
   H2O + Gly-Gln ⇌ L-Glutamine + Glycine  (cytosol_0)
   Genes: kb|g.261659.CDS.789 or kb|g.261659.CDS.203 or kb|g.261659.CDS.92 or kb|g.261659.CDS.555

13. Gly-Phe aminopeptidase (rxn12846_c0), EC 3.4.11.2
   Gly-Phe + H2O ⇌ L-Phenylalanine + Glycine  (cytosol_0)
   Genes: kb|g.261659.CDS.789 or kb|g.261659.CDS.203 or kb|g.261659.CDS.92 or kb|g.261659.CDS.555

14. Gly-Try aminopeptidase (rxn12847_c0), EC 3.4.11.2
   H2O + Gly-Tyr ⇌ L-Tyrosine + Glycine  (cytosol_0)
   Genes: kb|g.261659.CDS.789 or kb|g.261659.CDS.203 or kb|g.261659.CDS.92 or kb|g.261659.CDS.555

15. aminopeptidase (rxn12635_c0), EC 3.4.13.18
   Gly-Met + H2O ⇌ L-Methionine + Glycine  (cytosol_0)
   Genes: kb|g.261659.CDS.789 or kb|g.261659.CDS.203 or kb|g.261659.CDS.92 or kb|g.261659.CDS.555

16. thiazole phosphate synthesis (rxn09310_c0)
   ATP + 1-deoxy-D-xylulose5-phosphate + L-Tyrosine + L-Cysteine → 4-Hydroxy-benzylalcohol + AMP + 4-Methyl-5--2-phosphoethyl-thiazole + L-Alanine + H2O + CO2 + PPi  (cytosol_0)
   Genes: kb|g.261659.CDS.1029 and unknown gene and kb|g.261659.CDS.570 and unknown genes

17. aminopeptidase (rxn12633_c0), EC 3.4.13.18
   H2O + ala-L-asp-L ⇌ L-Aspartate + L-Alanine  (cytosol_0)
   Genes: kb|g.261659.CDS.789 or kb|g.261659.CDS.203 or kb|g.261659.CDS.92 or kb|g.261659.CDS.555

18. aminopeptidase (rxn12642_c0), EC 3.4.13.18
   H2O + Ala-His ⇌ L-Histidine + L-Alanine  (cytosol_0)
   Genes: kb|g.261659.CDS.789 or kb|g.261659.CDS.203 or kb|g.261659.CDS.92 or kb|g.261659.CDS.555

19. aminopeptidase (rxn12639_c0), EC 3.4.13.18
   H2O + Ala-Gln ⇌ L-Glutamine + L-Alanine  (cytosol_0)
   Genes: kb|g.261659.CDS.789 or kb|g.261659.CDS.203 or kb|g.261659.CDS.92 or kb|g.261659.CDS.555

20. Lactose galactohydrolase (rxn00816_c0), EC 3.2.1.108
   H2O + LACT ⇌ D-Glucose + Galactose  (cytosol_0)
   Genes: kb|g.261659.CDS.36 or kb|g.261659.CDS.35

21. beta-glucosidase (methyl-alpha-D-glucoside) (rxn09978_c0), EC 3.2.1.21
   H2O + alpha-Methyl-D-glucoside ⇌ D-Glucose + Methanol  (cytosol_0)
   Genes: kb|g.261659.CDS.133 or kb|g.261659.CDS.661

22. xylose isomerase (rxn00223_c0), EC 5.3.1.5
   D-Glucose ⇌ D-Fructose  (cytosol_0)
   Genes: kb|g.261659.CDS.132

23. ATP:D-fructose 6-phosphotransferase (rxn00547_c0), EC 2.7.1.1
   ATP + D-Fructose ⇌ D-fructose-6-phosphate + ADP  (cytosol_0)
   Genes: kb|g.261659.CDS.921

24. D-Glucose-6-phosphate ketol-isomerase (rxn00558_c0), EC 5.3.1.9
   D-glucose-6-phosphate ⇌ D-fructose-6-phosphate  (cytosol_0)
   Genes: kb|g.261659.CDS.1067

25. D-Mannose-6-phosphate ketol-isomerase (rxn00559_c0), EC 5.3.1.8
   D-mannose-6-phosphate ⇌ D-fructose-6-phosphate  (cytosol_0)
   Genes: kb|g.261659.CDS.33 or kb|g.261659.CDS.246

26. beta-glucosidase (rxn09979_c0), EC 3.2.1.21
   beta-Methylglucoside + H2O ⇌ D-Glucose + Methanol  (cytosol_0)
   Genes: kb|g.261659.CDS.133 or kb|g.261659.CDS.661

27. isopentadecanoyl-lipoteichoic acid synthesis (n=24), linked, glucose substituted (rxn10304_c0), EC 2.4.1.52
   Isopentadecanoyllipoteichoic acid (n=24), linked, unsubstituted + 24 UDP-glucose ⇌ Isopentadecanoyllipoteichoic acid (n=24), linked, glucose substituted + 24 UDP  (cytosol_0)
   Genes: kb|g.261659.CDS.394

28. aldehyde dehydrogenase (glyoxylate, NAD) (rxn05734_c0)
   H2O + Glyoxalate + NAD ⇌ 2 H+ + Oxalate + NADH  (cytosol_0)
   Genes: kb|g.261659.CDS.622 or kb|g.261659.CDS.650 or kb|g.261659.CDS.621

29. 10-methyl-trans-undec-2-enoyl-ACP:NAD+ oxidoreductase (A-specific) (rxn05448_c0), EC 1.3.1.0
   H+ + NADH + 10-methyl-trans-undec-2-enoyl-ACP → NAD + 10-methyl-undecanoyl-ACP  (cytosol_0)
   Genes: kb|g.261659.CDS.1082

30. 10-methyl-undecanoyl-ACP:malonyl-[acyl-carrier-protein] C-acyltransferase (decarboxylating) (rxn05425_c0), EC 2.3.1.0
   H+ + Malonyl-acyl-carrierprotein- + 10-methyl-undecanoyl-ACP → 12-methyl-3-oxo-tridecanoyl-ACP + ACP + CO2  (cytosol_0)
   Genes: kb|g.261659.CDS.565 and kb|g.261659.CDS.563

31. 2-methylpropionyl-CoA:[acyl-carrier-protein] transferase (rxn05408_c0), EC 2.3.1.0
   ACP + Isobutyryl-CoA ⇌ CoA + isobutyryl-ACP  (cytosol_0)
   Genes: kb|g.261659.CDS.566

32. 2-methylpropionyl-ACP:malonyl-[acyl-carrier-protein] C-acyltransferase (decarboxylating) (rxn05409_c0), EC 2.3.1.0
   H+ + Malonyl-acyl-carrierprotein- + isobutyryl-ACP → ACP + CO2 + 4-methyl-3-oxo-pentanoyl-ACP  (cytosol_0)
   Genes: kb|g.261659.CDS.565 and kb|g.261659.CDS.563

33. 13-methyl-tetra-decanoyl-ACP:[acyl-carrier-protein] transferase (rxn05453_c0), EC 2.3.1.0
   13-methyl-tetra-decanoyl-ACP + CoA ⇌ ACP + fa3coa  (cytosol_0)
   Genes: kb|g.261659.CDS.566

34. isopentadecanoyl-1-acylglycerol-3-phosphate O-acyltransferase (rxn10217_c0), EC 2.3.1.51
   1-isopentadecanoyl-sn-glycerol 3-phosphate + fa3coa → 1,2-diisopentadecanoyl-sn-glycerol 3-phosphate + CoA  (cytosol_0)
   Genes: kb|g.261659.CDS.994 or kb|g.261659.CDS.1100 or kb|g.261659.CDS.149

35. isopentadecanoyl-phosphatidate cytidylyltransferase (rxn10223_c0), EC 2.7.7.41
   1,2-diisopentadecanoyl-sn-glycerol 3-phosphate + CTP ⇌ PPi + CDP-1,2-diisopentadecanoylglycerol  (cytosol_0)
   Genes: kb|g.261659.CDS.128

36. isopentadecanoyl-CDPdiacylglycerol:sn-glycerol-3-phosphate 3-phosphatidyltransferase (rxn10262_c0), EC 2.7.8.5
   Glycerol-3-phosphate + CDP-1,2-diisopentadecanoylglycerol ⇌ Diisopentadecanoylphosphatidylglycerophosphate + CMP  (cytosol_0)
   Genes: kb|g.261659.CDS.408 or kb|g.261659.CDS.1147

37. 14-methyl-hexa-decanoyl-ACP:[acyl-carrier-protein] transferase (rxn05452_c0), EC 2.3.1.0
   14-methyl-hexa-decanoyl-ACP + CoA ⇌ fa12coa + ACP  (cytosol_0)
   Genes: kb|g.261659.CDS.566

38. anteisoheptadecanoyl-1-acylglycerol-3-phosphate O-acyltransferase (rxn10215_c0), EC 2.3.1.51
   1-anteisoheptadecanoyl-sn-glycerol 3-phosphate + fa12coa → 1,2-dianteisoheptadecanoyl-sn-glycerol 3-phosphate + CoA  (cytosol_0)
   Genes: kb|g.261659.CDS.994 or kb|g.261659.CDS.1100 or kb|g.261659.CDS.149

39. anteisoheptadecanoyl-phosphatidate cytidylyltransferase (rxn10221_c0), EC 2.7.7.41
   1,2-dianteisoheptadecanoyl-sn-glycerol 3-phosphate + CTP ⇌ CDP-1,2-dianteisoheptadecanoylglycerol + PPi  (cytosol_0)
   Genes: kb|g.261659.CDS.128

40. anteisoheptadecanoyl-CDPdiacylglycerol:sn-glycerol-3-phosphate 3-phosphatidyltransferase (rxn10260_c0), EC 2.7.8.5
   CDP-1,2-dianteisoheptadecanoylglycerol + Glycerol-3-phosphate ⇌ Dianteisoheptadecanoylphosphatidylglycerophosphate + CMP  (cytosol_0)
   Genes: kb|g.261659.CDS.408 or kb|g.261659.CDS.1147

41. stearyl-ACP:[acyl-carrier-protein] transferase (rxn05459_c0), EC 2.3.1.3
   Octodecanoyl-ACP + CoA ⇌ ACP + strcoa  (cytosol_0)
   Genes: kb|g.261659.CDS.566

42. stearoyl-1-acylglycerol-3-phosphate O-acyltransferase (rxn10213_c0), EC 2.3.1.51
   1-octadecanoyl-sn-glycerol 3-phosphate + strcoa → 1,2-dioctadecanoyl-sn-glycerol 3-phosphate + CoA  (cytosol_0)
   Genes: kb|g.261659.CDS.994 or kb|g.261659.CDS.1100 or kb|g.261659.CDS.149

43. CDP-diacylglycerol synthetase (n-C18:0) (rxn08311_c0), EC 2.7.7.41
   1,2-dioctadecanoyl-sn-glycerol 3-phosphate + CTP ⇌ CDP-1,2-dioctadecanoylglycerol + PPi  (cytosol_0)
   Genes: kb|g.261659.CDS.128

44. Phosphatidylglycerol synthase (n-C18:0) (rxn09113_c0), EC 2.7.8.5
   CDP-1,2-dioctadecanoylglycerol + Glycerol-3-phosphate ⇌ Phosphatidylglycerophosphate dioctadecanoyl + CMP  (cytosol_0)
   Genes: kb|g.261659.CDS.408 or kb|g.261659.CDS.1147

45. 3-methylbutanoyl-CoA:[acyl-carrier-protein] transferase (rxn05383_c0), EC 2.3.1.0
   ACP + Isovaleryl-CoA ⇌ isovaleryl-ACP + CoA  (cytosol_0)
   Genes: kb|g.261659.CDS.566

46. 3-methylbutanoyl-ACP:malonyl-[acyl-carrier-protein] C-acyltransferase (decarboxylating) (rxn05384_c0), EC 2.3.1.0
   H+ + isovaleryl-ACP + Malonyl-acyl-carrierprotein- → 5-methyl-3-oxo-hexanoyl-ACP + ACP + CO2  (cytosol_0)
   Genes: kb|g.261659.CDS.565 and kb|g.261659.CDS.563

47. 14-methyl-pentadecanoyl-ACP:[acyl-carrier-protein] transferase (rxn05456_c0), EC 2.3.1.0
   14-methyl-pentadecanoyl-ACP + CoA ⇌ ACP + fa6coa  (cytosol_0)
   Genes: kb|g.261659.CDS.566

48. isohexadecanoyl-1-acylglycerol-3-phosphate O-acyltransferase (rxn10219_c0), EC 2.3.1.51
   1-isohexadecanoyl-sn-glycerol 3-phosphate + fa6coa → 1,2-diisohexadecanoyl-sn-glycerol 3-phosphate + CoA  (cytosol_0)
   Genes: kb|g.261659.CDS.994 or kb|g.261659.CDS.1100 or kb|g.261659.CDS.149

49. isohexadecanoyl-phosphatidate cytidylyltransferase (rxn10225_c0), EC 2.7.7.41
   1,2-diisohexadecanoyl-sn-glycerol 3-phosphate + CTP ⇌ CDP-1,2-diisohexadecanoylglycerol + PPi  (cytosol_0)
   Genes: kb|g.261659.CDS.128

50. isohexadecanoyl-CDPdiacylglycerol:sn-glycerol-3-phosphate 3-phosphatidyltransferase (rxn10264_c0), EC 2.7.8.5
   CDP-1,2-diisohexadecanoylglycerol + Glycerol-3-phosphate ⇌ Diisohexadecanoylphosphatidylglycerophosphate + CMP  (cytosol_0)
   Genes: kb|g.261659.CDS.408 or kb|g.261659.CDS.1147

51. 12-methyl-tridecanoyl-ACP:[acyl-carrier-protein] transferase (rxn05455_c0), EC 2.3.1.0
   12-methyl-tridecanoyl-ACP + CoA ⇌ ACP + fa1coa  (cytosol_0)
   Genes: kb|g.261659.CDS.566

52. isotetradecanoyl-1-acylglycerol-3-phosphate O-acyltransferase (rxn10216_c0), EC 2.3.1.51
   1-isotetradecanoyl-sn-glycerol 3-phosphate + fa1coa → CoA + 1,2-diisotetradecanoyl-sn-glycerol 3-phosphate  (cytosol_0)
   Genes: kb|g.261659.CDS.994 or kb|g.261659.CDS.1100 or kb|g.261659.CDS.149

53. isotetradecanoyl-phosphatidate cytidylyltransferase (rxn10222_c0), EC 2.7.7.41
   1,2-diisotetradecanoyl-sn-glycerol 3-phosphate + CTP ⇌ CDP-1,2-diisotetradecanoylglycerol + PPi  (cytosol_0)
   Genes: kb|g.261659.CDS.128

54. isotetradecanoyl-CDPdiacylglycerol:sn-glycerol-3-phosphate 3-phosphatidyltransferase (rxn10261_c0), EC 2.7.8.5
   Glycerol-3-phosphate + CDP-1,2-diisotetradecanoylglycerol ⇌ Diisotetradecanoylphosphatidylglycerophosphate + CMP  (cytosol_0)
   Genes: kb|g.261659.CDS.408 or kb|g.261659.CDS.1147

55. 12-methyl-tetra-decanoyl-ACP:[acyl-carrier-protein] transferase (rxn05451_c0), EC 2.3.1.0
   12-methyl-tetra-decanoyl-ACP + CoA ⇌ ACP + fa4coa  (cytosol_0)
   Genes: kb|g.261659.CDS.566

56. anteisopentadecanoyl-1-acylglycerol-3-phosphate O-acyltransferase (rxn10218_c0), EC 2.3.1.51
   fa4coa + 1-anteisopentadecanoyl-sn-glycerol 3-phosphate → 1,2-dianteisopentadecanoyl-sn-glycerol 3-phosphate + CoA  (cytosol_0)
   Genes: kb|g.261659.CDS.994 or kb|g.261659.CDS.1100 or kb|g.261659.CDS.149

57. anteisopentadecanoyl-phosphatidate cytidylyltransferase (rxn10224_c0), EC 2.7.7.41
   1,2-dianteisopentadecanoyl-sn-glycerol 3-phosphate + CTP ⇌ PPi + CDP-1,2-dianteisopentadecanoylglycerol  (cytosol_0)
   Genes: kb|g.261659.CDS.128

58. anteisopentadecanoyl-CDPdiacylglycerol:sn-glycerol-3-phosphate 3-phosphatidyltransferase (rxn10263_c0), EC 2.7.8.5
   Glycerol-3-phosphate + CDP-1,2-dianteisopentadecanoylglycerol ⇌ Dianteisopentadecanoylphosphatidylglycerophosphate + CMP  (cytosol_0)
   Genes: kb|g.261659.CDS.408 or kb|g.261659.CDS.1147

59. 2-methylbutanoyl-CoA:[acyl-carrier-protein] transferase (rxn05358_c0), EC 2.3.1.0
   ACP + 2-Methylbutyryl-CoA ⇌ 2-methylbutyryl-ACP + CoA  (cytosol_0)
   Genes: kb|g.261659.CDS.566

60. 4-methyl-3-oxo-hexanoyl-ACP:malonyl-[acyl-carrier-protein] C-acyltransferase (decarboxylating) (rxn05359_c0), EC 2.3.1.0
   H+ + 2-methylbutyryl-ACP + Malonyl-acyl-carrierprotein- → 4-methyl-3-oxo-hexanoyl-ACP + ACP + CO2  (cytosol_0)
   Genes: kb|g.261659.CDS.565 and kb|g.261659.CDS.563

61. tetradecanoyl-ACP:[acyl-carrier-protein] transferase (rxn05457_c0), EC 2.3.1.1
   CoA + Myristoyl-ACP ⇌ ACP + Myristoyl-CoA  (cytosol_0)
   Genes: kb|g.261659.CDS.566

62. myristoyl-1-acylglycerol-3-phosphate O-acyltransferase (rxn10212_c0), EC 2.3.1.51
   1-tetradecanoyl-sn-glycerol 3-phosphate + Myristoyl-CoA → 1,2-ditetradecanoyl-sn-glycerol 3-phosphate + CoA  (cytosol_0)
   Genes: kb|g.261659.CDS.994 or kb|g.261659.CDS.1100 or kb|g.261659.CDS.149

63. CDP-diacylglycerol synthetase (n-C14:0) (rxn08307_c0), EC 2.7.7.41
   1,2-ditetradecanoyl-sn-glycerol 3-phosphate + CTP ⇌ CDP-1,2-ditetradecanoylglycerol + PPi  (cytosol_0)
   Genes: kb|g.261659.CDS.128

64. Phosphatidylglycerol synthase (n-C14:0) (rxn09109_c0), EC 2.7.8.5
   CDP-1,2-ditetradecanoylglycerol + Glycerol-3-phosphate ⇌ Phosphatidylglycerophosphate ditetradecanoyl + CMP  (cytosol_0)
   Genes: kb|g.261659.CDS.408 or kb|g.261659.CDS.1147

65. 15-methyl-hexa-decanoyl-ACP:[acyl-carrier-protein] transferase (rxn05454_c0), EC 2.3.1.0
   15-methyl-hexa-decanoyl-ACP + CoA ⇌ ACP + fa11coa  (cytosol_0)
   Genes: kb|g.261659.CDS.566

66. isoheptadecanoyl-1-acylglycerol-3-phosphate O-acyltransferase (rxn10214_c0), EC 2.3.1.51
   fa11coa + 1-isoheptadecanoyl-sn-glycerol 3-phosphate → 1,2-diisoheptadecanoyl-sn-glycerol 3-phosphate + CoA  (cytosol_0)
   Genes: kb|g.261659.CDS.994 or kb|g.261659.CDS.1100 or kb|g.261659.CDS.149

67. isoheptadecanoyl-phosphatidate cytidylyltransferase (rxn10220_c0), EC 2.7.7.41
   1,2-diisoheptadecanoyl-sn-glycerol 3-phosphate + CTP ⇌ CDP-1,2-diisoheptadecanoylglycerol + PPi  (cytosol_0)
   Genes: kb|g.261659.CDS.128

68. isoheptadecanoyl-CDPdiacylglycerol:sn-glycerol-3-phosphate 3-phosphatidyltransferase (rxn10259_c0), EC 2.7.8.5
   CDP-1,2-diisoheptadecanoylglycerol + Glycerol-3-phosphate ⇌ Diisoheptadecanoylphosphatidylglycerophosphate + CMP  (cytosol_0)
   Genes: kb|g.261659.CDS.408 or kb|g.261659.CDS.1147

69. 4-methyl-3-oxo-hexanoyl-ACP:NADP+ oxidoreductase (rxn05360_c0), EC 1.1.1.0
   4-methyl-3-oxo-hexanoyl-ACP + H+ + NADPH ⇌ NADP + 4-methyl-3-hydroxy-hexanoyl-ACP  (cytosol_0)
   Genes: kb|g.261659.CDS.1081 or kb|g.261659.CDS.1123

70. 5-methyl-3-oxo-hexanoyl-ACP:NADP+ oxidoreductase (rxn05385_c0), EC 1.1.1.0
   5-methyl-3-oxo-hexanoyl-ACP + H+ + NADPH ⇌ NADP + 5-methyl-3-hydroxy-hexanoyl-ACP  (cytosol_0)
   Genes: kb|g.261659.CDS.1081 or kb|g.261659.CDS.1123

71. 4-methyl-3-oxo-pentanoyl-ACP:NADP+ oxidoreductase (rxn05410_c0), EC 1.1.1.0
   H+ + 4-methyl-3-oxo-pentanoyl-ACP + NADPH ⇌ NADP + 4-methyl-3-hydroxy-pentanoyl-ACP  (cytosol_0)
   Genes: kb|g.261659.CDS.1081 or kb|g.261659.CDS.1123

72. 12-methyl-3-oxo-tridecanoyl-ACP:NADP+ oxidoreductase (rxn05426_c0), EC 1.1.1.0
   12-methyl-3-oxo-tridecanoyl-ACP + H+ + NADPH ⇌ NADP + 12-methyl-3-hydroxy-tridecanoyl-ACP  (cytosol_0)
   Genes: kb|g.261659.CDS.1081 or kb|g.261659.CDS.1123

73. NCAIR synthetase and NCAIR mutase (rxn05229_c0)
   ATP + AIR + H2CO3 → 5'-Phosphoribosyl-4-carboxy-5-aminoimidazole + H+ + Phosphate + ADP  (cytosol_0)
   Genes: kb|g.261659.CDS.260 and kb|g.261659.CDS.261

74. Poly(glycerol-phosphate) alpha-glucosyltransferase (rxn10193_c0), EC 2.4.1.52
   Prenol-45n teichoic acid + 45 UDP-glucose ⇌ 45 UDP + Prenol-45n teichoic acid-glucose substituted  (cytosol_0)
   Genes: kb|g.261659.CDS.394

75. 3-Oxooctodecanoyl-ACP:malonyl-[acyl-carrier-protein] C-acyltransferase (decarboxylating) (rxn05460_c0), EC 2.3.1.0
   H+ + hexadecanoyl-acp + Malonyl-acyl-carrierprotein- → ACP + CO2 + 3-Oxooctodecanoyl-ACP  (cytosol_0)
   Genes: kb|g.261659.CDS.565 and kb|g.261659.CDS.563

76. 3-Hydroxyoctodecanoyl-ACP:NADP+ oxidoreductase (rxn05461_c0), EC 1.1.1.0
   H+ + 3-Oxooctodecanoyl-ACP + NADPH ⇌ NADP + 3-Hydroxyoctodecanoyl-ACP  (cytosol_0)
   Genes: kb|g.261659.CDS.1081 or kb|g.261659.CDS.1123

77. 2-Methyl-3-oxopropanoate:NAD+ oxidoreductase (CoA-propanoylating) (rxn00671_c0), EC 1.2.1.27
   3-Oxo-2-methylpropanoate + NAD + CoA ⇌ Propionyl-CoA + CO2 + NADH  (cytosol_0)
   Genes: kb|g.261659.CDS.654

78. NAD kinase (dTTP) (rxn10060_c0), EC 2.7.1.23
   TTP + NAD ⇌ NADP + dTDP  (cytosol_0)
   Genes: kb|g.261659.CDS.1135

79. cysteine synthase (Thiosulfate) (rxn05733_c0), EC 2.5.1.47
   H2S2O3 + trdrd + O-Acetyl-L-serine → trdox + L-Cysteine + Sulfite + Acetate  (cytosol_0)
   Genes: kb|g.261659.CDS.492 or kb|g.261659.CDS.22

80. 12-methyl-trans-tetra-dec-2-enoyl-ACP:NAD+ oxidoreductase (A-specific) (rxn05437_c0), EC 1.3.1.0
   H+ + NADH + 12-methyl-trans-tetra-dec-2-enoyl-ACP → 12-methyl-tetra-decanoyl-ACP + NAD  (cytosol_0)
   Genes: kb|g.261659.CDS.1082

81. 12-methyl-tetra-decanoyl-ACP:malonyl-[acyl-carrier-protein] C-acyltransferase (decarboxylating) (rxn05379_c0), EC 2.3.1.0
   12-methyl-tetra-decanoyl-ACP + H+ + Malonyl-acyl-carrierprotein- → ACP + CO2 + 14-methyl-3-oxo-hexa-decanoyl-ACP  (cytosol_0)
   Genes: kb|g.261659.CDS.565 and kb|g.261659.CDS.563

82. 14-methyl-3-oxo-hexa-decanoyl-ACP:NADP+ oxidoreductase (rxn05380_c0), EC 1.1.1.0
   H+ + 14-methyl-3-oxo-hexa-decanoyl-ACP + NADPH ⇌ 14-methyl-3-hydroxy-hexa-decanoyl-ACP + NADP  (cytosol_0)
   Genes: kb|g.261659.CDS.1081 or kb|g.261659.CDS.1123

83. myristoyl-lipoteichoic acid synthesis (n=24), linked, N-acetylglucosamine substituted (rxn10308_c0), EC 2.7.8.-
   Myristoyllipoteichoic acid (n=24), linked, unsubstituted + 24 UDP-N-acetylglucosamine ⇌ 24 UDP + Myristoyllipoteichoic acid (n=24), linked, N-acetyl-D-glucosamine  (cytosol_0)
   Genes: kb|g.261659.CDS.1104 or kb|g.261659.CDS.829

84. Undecaprenyl-diphospho-N-acetylmuramoyl-(N-acetylglucosamine)- (rxn03409_c0), EC 6.3.1.2
   ATP + NH3 + Undecaprenyl-diphospho-N-acetylmuramoyl--N-acetylglucosamine-L-ala-D-glu-meso-2-6-diaminopimeloyl-D-ala-D-ala → H+ + Phosphate + Undecaprenyl-diphospho-N-acetylmuramoyl-(N-acetylglucosamine)-L-alanyl-D-glutaminyl-meso-2,6-diaminopimeloyl-D-alanyl-D-alanine + ADP  (cytosol_0)
   Genes: kb|g.261659.CDS.1103

85. Protein biosynthesis (rxn13782_c0)
   → Protein biosynthesis  (cytosol_0)
   Genes: kb|g.261659.CDS.228 and kb|g.261659.CDS.98 and kb|g.261659.CDS.97 and unknown gene and kb|g.261659.CDS.1162 and kb|g.261659.CDS.850 and (kb|g.261659.CDS.437 or kb|g.261659.CDS.544) and kb|g.261659.CDS.100 and kb|g.261659.CDS.1160 and kb|g.261659.CDS.1161 and unknown gene and kb|g.261659.CDS.417 and kb|g.261659.CDS.1133 and kb|g.261659.CDS.444 and kb|g.261659.CDS.1088 and unknown gene and kb|g.261659.CDS.1168 and kb|g.261659.CDS.1156 and kb|g.261659.CDS.577 and kb|g.261659.CDS.124 and unknown gene and kb|g.261659.CDS.88 and kb|g.261659.CDS.1087 and kb|g.261659.CDS.110 and kb|g.261659.CDS.1094 and unknown gene and kb|g.261659.CDS.95 and kb|g.261659.CDS.587 and kb|g.261659.CDS.1020 and kb|g.261659.CDS.222 and kb|g.261659.CDS.1159 and kb|g.261659.CDS.1197 and kb|g.261659.CDS.223 and kb|g.261659.CDS.1175 and unknown gene and kb|g.261659.CDS.1084 and unknown gene and kb|g.261659.CDS.1085 and kb|g.261659.CDS.386 and kb|g.261659.CDS.89 and kb|g.261659.CDS.1163 and unknown genes and kb|g.261659.CDS.848 and kb|g.261659.CDS.1155 and kb|g.261659.CDS.1154 and kb|g.261659.CDS.979 and kb|g.261659.CDS.1169 and kb|g.261659.CDS.726 and kb|g.261659.CDS.1158 and unknown gene and kb|g.261659.CDS.99 and kb|g.261659.CDS.114 and kb|g.261659.CDS.96 and kb|g.261659.CDS.1018 and unknown gene and kb|g.261659.CDS.156 and kb|g.261659.CDS.111 and kb|g.261659.CDS.898 and kb|g.261659.CDS.1176 and unknown gene and kb|g.261659.CDS.303 and kb|g.261659.CDS.1164 and kb|g.261659.CDS.1157 and kb|g.261659.CDS.581 and unknown gene and kb|g.261659.CDS.218 and kb|g.261659.CDS.851 and kb|g.261659.CDS.1174 and kb|g.261659.CDS.130 and kb|g.261659.CDS.1165 and kb|g.261659.CDS.213 and unknown gene and kb|g.261659.CDS.839 and kb|g.261659.CDS.958 and kb|g.261659.CDS.220 and unknown gene

86. anteisoheptadecanoyl-lipoteichoic acid synthesis (n=24), linked, glucose substituted (rxn10302_c0), EC 2.4.1.52
   24 UDP-glucose + Anteisoheptadecanoyllipoteichoic acid (n=24), linked, unsubstituted ⇌ Anteisoheptadecanoyllipoteichoic acid (n=24), linked, glucose substituted + 24 UDP  (cytosol_0)
   Genes: kb|g.261659.CDS.394

87. anteisoheptadecanoyl-lipoteichoic acid synthesis (n=24), linked, N-acetylglucosamine substituted (rxn10311_c0), EC 2.7.8.-
   24 UDP-N-acetylglucosamine + Anteisoheptadecanoyllipoteichoic acid (n=24), linked, unsubstituted ⇌ 24 UDP + Anteisoheptadecanoyllipoteichoic acid (n=24), linked, N-acetyl-D-glucosamine  (cytosol_0)
   Genes: kb|g.261659.CDS.1104 or kb|g.261659.CDS.829

88. trans-Octodec-2-enoyl-ACP:NAD+ oxidoreductase (A-specific) (rxn05464_c0), EC 1.3.1.0
   H+ + NADH + trans-Octodec-2-enoyl-ACP → Octodecanoyl-ACP + NAD  (cytosol_0)
   Genes: kb|g.261659.CDS.1082

89. DNA replication (rxn13783_c0)
   → DNA replication  (cytosol_0)
   Genes: kb|g.261659.CDS.172 and kb|g.261659.CDS.171 and kb|g.261659.CDS.632 and unknown genes and kb|g.261659.CDS.580 and (kb|g.261659.CDS.206 or kb|g.261659.CDS.746) and kb|g.261659.CDS.964 and kb|g.261659.CDS.849 and kb|g.261659.CDS.1142 and unknown gene and kb|g.261659.CDS.972 and kb|g.261659.CDS.1141 and kb|g.261659.CDS.365 and kb|g.261659.CDS.60 and kb|g.261659.CDS.1198 and kb|g.261659.CDS.458 and kb|g.261659.CDS.482 and unknown genes and kb|g.261659.CDS.572 and kb|g.261659.CDS.366

90. 13-methyl-trans-tetra-dec-2-enoyl-ACP:NAD+ oxidoreductase (A-specific) (rxn05443_c0), EC 1.3.1.0
   H+ + NADH + 13-methyl-trans-tetra-dec-2-enoyl-ACP → 13-methyl-tetra-decanoyl-ACP + NAD  (cytosol_0)
   Genes: kb|g.261659.CDS.1082

91. 13-methyl-tetra-decanoyl-ACP:malonyl-[acyl-carrier-protein] C-acyltransferase (decarboxylating) (rxn05404_c0), EC 2.3.1.0
   13-methyl-tetra-decanoyl-ACP + H+ + Malonyl-acyl-carrierprotein- → 15-methyl-3-oxo-hexa-decanoyl-ACP + ACP + CO2  (cytosol_0)
   Genes: kb|g.261659.CDS.565 and kb|g.261659.CDS.563